Recon2.2_FBC_gene_names_fixed (PhysiCelldFBA/dfba_sbml_models): Transport, Lysosomal (part 1 of 2)
Organism: an organism or community that the file does not name
88 reactions and 25 genes.
The model file names no subsystems; reactions are grouped by the subsystem or pathway that their identifiers have in BiGG, VMH, KEGG or MetaCyc, so a group may be only a fragment of its pathway.

1. 5-glutamyl-10FTHF transport, lysosomal (10FTHF5GLUtl)
   10-formyltetrahydrofolate-[Glu](5) [cytoplasm] → 10-formyltetrahydrofolate-[Glu](5) [lysosome]

2. 6-glutamyl-10FTHF transport, lysosomal (10FTHF6GLUtl)
   10-formyltetrahydrofolate-[Glu](6) [cytoplasm] → 10-formyltetrahydrofolate-[Glu](6) [lysosome]

3. 7-glutamyl-10FTHF transport, lysosomal (10FTHF7GLUtl)
   10-formyltetrahydrofolate-[Glu](7) [cytoplasm] → 10-formyltetrahydrofolate-[Glu](7) [lysosome]

4. 10-Formyltetrahydrofolate lysosomal transport via diffusion (10FTHFtl)
   10-formyltetrahydrofolate(2-) [cytoplasm] ⇌ 10-formyltetrahydrofolate(2-) [lysosome]

5. 5-glutamyl-DHF transport, lysosomal (5DHFtl)
   pentaglutamyl folate (DHF) [cytoplasm] → pentaglutamyl folate (DHF) [lysosome]

6. 5-glutamyl-THF transport, lysosomal (5THFtl)
   pentaglutamyl folate (THF) [cytoplasm] → pentaglutamyl folate (THF) [lysosome]

7. 6-glutamyl-DHF transport, lysosomal (6DHFtl)
   hexaglutamyl folate (DHF) [cytoplasm] → hexaglutamyl folate (DHF) [lysosome]

8. 6-glutamyl-THF transport, lysosomal (6THFtl)
   hexaglutamyl folate (THF) [cytoplasm] → hexaglutamyl folate (THF) [lysosome]

9. 7-glutamyl-DHF transport, lysosomal (7DHFtl)
   heptaglutamyl folate (DHF) [cytoplasm] → heptaglutamyl folate (DHF) [lysosome]

10. 7-glutamyl-THF transport, lysosomal (7THFtl)
   heptaglutamyl folate (THF) [cytoplasm] → heptaglutamyl folate (THF) [lysosome]

11. 4-aminobutyrate reversible transport in via proton symport (lysosome) (ABUTt2rL)
   gamma-aminobutyric acid [lysosome] + H+ [lysosome] ⇌ gamma-aminobutyric acid [cytoplasm] + H+ [cytoplasm]
   Genes: HGNC_18761

12. acgagbside hs intracellular transport (ACGAGBSIDEtl)
   alpha GalNAc globoside [cytoplasm] ⇌ alpha GalNAc globoside [lysosome]

13. N-acetyl-galactosamine lysosomal efflux (ACGALtly)
   N-acetyl-D-galactosamine [lysosome] → N-acetyl-D-galactosamine [cytoplasm]

14. N-acetyl-glucosamine lysosomal efflux (ACGAMtly)
   aldehydo-N-acetyl-D-glucosamine [lysosome] → aldehydo-N-acetyl-D-glucosamine [cytoplasm]

15. acgbgbside hs intracellular transport (ACGBGBSIDEtl)
   beta GalNAc globoside [cytoplasm] ⇌ beta GalNAc globoside [lysosome]

16. N-acetylneuraminate transport into lysososme (ACNAMlt)
   N-acetylneuraminate [cytoplasm] + H+ [cytoplasm] ⇌ N-acetylneuraminate [lysosome] + H+ [lysosome]
   Genes: HGNC_10933

17. adenine facilated transport from lysosome (ADEtl)
   adenine [lysosome] ⇌ adenine [cytoplasm]
   Genes: HGNC_23096

18. adenosine facilated transport from lysosome (ADNtl)
   adenosine [lysosome] ⇌ adenosine [cytoplasm]
   Genes: HGNC_23096

19. L-alanine reversible transport via proton symport (lysosome) (ALAt2rL)
   L-alanine [lysosome] + H+ [lysosome] ⇌ L-alanine [cytoplasm] + H+ [cytoplasm]
   Genes: HGNC_18761

20. V-type ATPase, H+ transporting, lysosomal (ATPasel), EC 3.6.3.14
   ATP(4-) [cytoplasm] + H2O [cytoplasm] → ADP(3-) [cytoplasm] + H+ [lysosome] + phosphate [cytoplasm]
   Genes: (HGNC_11647 and HGNC_13527 and HGNC_13724 and HGNC_16832 and HGNC_18125 and HGNC_18264 and HGNC_18265 and HGNC_18303 and HGNC_851 and HGNC_853 and HGNC_855 and HGNC_861 and HGNC_863) or (HGNC_11647 and HGNC_13527 and HGNC_13724 and HGNC_16832 and HGNC_18125 and HGNC_18264 and HGNC_18265 and HGNC_18303 and HGNC_851 and HGNC_854 and HGNC_855 and HGNC_861 and HGNC_863) or (HGNC_11647 and HGNC_13527 and HGNC_13724 and HGNC_16832 and HGNC_18125 and HGNC_18264 and HGNC_18303 and HGNC_851 and HGNC_853 and HGNC_855 and HGNC_861 and HGNC_862 and HGNC_863) or (HGNC_11647 and HGNC_13527 and HGNC_13724 and HGNC_16832 and HGNC_18125 and HGNC_18264 and HGNC_18303 and HGNC_851 and HGNC_853 and HGNC_855 and HGNC_861 and HGNC_863 and HGNC_864) or (HGNC_11647 and HGNC_13527 and HGNC_13724 and HGNC_16832 and HGNC_18125 and HGNC_18264 and HGNC_18303 and HGNC_851 and HGNC_854 and HGNC_855 and HGNC_861 and HGNC_862 and HGNC_863) or (HGNC_11647 and HGNC_13527 and HGNC_13724 and HGNC_16832 and HGNC_18125 and HGNC_18264 and HGNC_18303 and HGNC_851 and HGNC_854 and HGNC_855 and HGNC_861 and HGNC_863 and HGNC_864) or (HGNC_11647 and HGNC_13527 and HGNC_13724 and HGNC_16832 and HGNC_18125 and HGNC_18265 and HGNC_18303 and HGNC_851 and HGNC_853 and HGNC_855 and HGNC_856 and HGNC_861 and HGNC_863) or (HGNC_11647 and HGNC_13527 and HGNC_13724 and HGNC_16832 and HGNC_18125 and HGNC_18265 and HGNC_18303 and HGNC_851 and HGNC_854 and HGNC_855 and HGNC_856 and HGNC_861 and HGNC_863) or (HGNC_11647 and HGNC_13527 and HGNC_13724 and HGNC_16832 and HGNC_18125 and HGNC_18303 and HGNC_851 and HGNC_853 and HGNC_855 and HGNC_856 and HGNC_861 and HGNC_862 and HGNC_863) or (HGNC_11647 and HGNC_13527 and HGNC_13724 and HGNC_16832 and HGNC_18125 and HGNC_18303 and HGNC_851 and HGNC_853 and HGNC_855 and HGNC_856 and HGNC_861 and HGNC_863 and HGNC_864) or (HGNC_11647 and HGNC_13527 and HGNC_13724 and HGNC_16832 and HGNC_18125 and HGNC_18303 and HGNC_851 and HGNC_854 and HGNC_855 and HGNC_856 and HGNC_861 and HGNC_862 and HGNC_863) or (HGNC_11647 and HGNC_13527 and HGNC_13724 and HGNC_16832 and HGNC_18125 and HGNC_18303 and HGNC_851 and HGNC_854 and HGNC_855 and HGNC_856 and HGNC_861 and HGNC_863 and HGNC_864) or (HGNC_11647 and HGNC_13527 and HGNC_13724 and HGNC_16832 and HGNC_18264 and HGNC_18265 and HGNC_18303 and HGNC_851 and HGNC_853 and HGNC_855 and HGNC_857 and HGNC_861 and HGNC_863) or (HGNC_11647 and HGNC_13527 and HGNC_13724 and HGNC_16832 and HGNC_18264 and HGNC_18265 and HGNC_18303 and HGNC_851 and HGNC_854 and HGNC_855 and HGNC_857 and HGNC_861 and HGNC_863) or (HGNC_11647 and HGNC_13527 and HGNC_13724 and HGNC_16832 and HGNC_18264 and HGNC_18303 and HGNC_851 and HGNC_853 and HGNC_855 and HGNC_857 and HGNC_861 and HGNC_862 and HGNC_863) or (HGNC_11647 and HGNC_13527 and HGNC_13724 and HGNC_16832 and HGNC_18264 and HGNC_18303 and HGNC_851 and HGNC_853 and HGNC_855 and HGNC_857 and HGNC_861 and HGNC_863 and HGNC_864) or (HGNC_11647 and HGNC_13527 and HGNC_13724 and HGNC_16832 and HGNC_18264 and HGNC_18303 and HGNC_851 and HGNC_854 and HGNC_855 and HGNC_857 and HGNC_861 and HGNC_862 and HGNC_863) or (HGNC_11647 and HGNC_13527 and HGNC_13724 and HGNC_16832 and HGNC_18264 and HGNC_18303 and HGNC_851 and HGNC_854 and HGNC_855 and HGNC_857 and HGNC_861 and HGNC_863 and HGNC_864) or (HGNC_11647 and HGNC_13527 and HGNC_13724 and HGNC_16832 and HGNC_18265 and HGNC_18303 and HGNC_851 and HGNC_853 and HGNC_855 and HGNC_856 and HGNC_857 and HGNC_861 and HGNC_863) or (HGNC_11647 and HGNC_13527 and HGNC_13724 and HGNC_16832 and HGNC_18265 and HGNC_18303 and HGNC_851 and HGNC_854 and HGNC_855 and HGNC_856 and HGNC_857 and HGNC_861 and HGNC_863) or (HGNC_11647 and HGNC_13527 and HGNC_13724 and HGNC_16832 and HGNC_18303 and HGNC_851 and HGNC_853 and HGNC_855 and HGNC_856 and HGNC_857 and HGNC_861 and HGNC_862 and HGNC_863) or (HGNC_11647 and HGNC_13527 and HGNC_13724 and HGNC_16832 and HGNC_18303 and HGNC_851 and HGNC_853 and HGNC_855 and HGNC_856 and HGNC_857 and HGNC_861 and HGNC_863 and HGNC_864) or (HGNC_11647 and HGNC_13527 and HGNC_13724 and HGNC_16832 and HGNC_18303 and HGNC_851 and HGNC_854 and HGNC_855 and HGNC_856 and HGNC_857 and HGNC_861 and HGNC_862 and HGNC_863) or (HGNC_11647 and HGNC_13527 and HGNC_13724 and HGNC_16832 and HGNC_18303 and HGNC_851 and HGNC_854 and HGNC_855 and HGNC_856 and HGNC_857 and HGNC_861 and HGNC_863 and HGNC_864) or (HGNC_11647 and HGNC_13527 and HGNC_16832 and HGNC_18125 and HGNC_18264 and HGNC_18265 and HGNC_18266 and HGNC_18303 and HGNC_851 and HGNC_853 and HGNC_855 and HGNC_861 and HGNC_863) or (HGNC_11647 and HGNC_13527 and HGNC_16832 and HGNC_18125 and HGNC_18264 and HGNC_18265 and HGNC_18266 and HGNC_18303 and HGNC_851 and HGNC_854 and HGNC_855 and HGNC_861 and HGNC_863) or (HGNC_11647 and HGNC_13527 and HGNC_16832 and HGNC_18125 and HGNC_18264 and HGNC_18266 and HGNC_18303 and HGNC_851 and HGNC_853 and HGNC_855 and HGNC_861 and HGNC_862 and HGNC_863) or (HGNC_11647 and HGNC_13527 and HGNC_16832 and HGNC_18125 and HGNC_18264 and HGNC_18266 and HGNC_18303 and HGNC_851 and HGNC_853 and HGNC_855 and HGNC_861 and HGNC_863 and HGNC_864) or (HGNC_11647 and HGNC_13527 and HGNC_16832 and HGNC_18125 and HGNC_18264 and HGNC_18266 and HGNC_18303 and HGNC_851 and HGNC_854 and HGNC_855 and HGNC_861 and HGNC_862 and HGNC_863) or (HGNC_11647 and HGNC_13527 and HGNC_16832 and HGNC_18125 and HGNC_18264 and HGNC_18266 and HGNC_18303 and HGNC_851 and HGNC_854 and HGNC_855 and HGNC_861 and HGNC_863 and HGNC_864) or (HGNC_11647 and HGNC_13527 and HGNC_16832 and HGNC_18125 and HGNC_18265 and HGNC_18266 and HGNC_18303 and HGNC_851 and HGNC_853 and HGNC_855 and HGNC_856 and HGNC_861 and HGNC_863) or (HGNC_11647 and HGNC_13527 and HGNC_16832 and HGNC_18125 and HGNC_18265 and HGNC_18266 and HGNC_18303 and HGNC_851 and HGNC_854 and HGNC_855 and HGNC_856 and HGNC_861 and HGNC_863) or (HGNC_11647 and HGNC_13527 and HGNC_16832 and HGNC_18125 and HGNC_18266 and HGNC_18303 and HGNC_851 and HGNC_853 and HGNC_855 and HGNC_856 and HGNC_861 and HGNC_862 and HGNC_863) or (HGNC_11647 and HGNC_13527 and HGNC_16832 and HGNC_18125 and HGNC_18266 and HGNC_18303 and HGNC_851 and HGNC_853 and HGNC_855 and HGNC_856 and HGNC_861 and HGNC_863 and HGNC_864) or (HGNC_11647 and HGNC_13527 and HGNC_16832 and HGNC_18125 and HGNC_18266 and HGNC_18303 and HGNC_851 and HGNC_854 and HGNC_855 and HGNC_856 and HGNC_861 and HGNC_862 and HGNC_863) or (HGNC_11647 and HGNC_13527 and HGNC_16832 and HGNC_18125 and HGNC_18266 and HGNC_18303 and HGNC_851 and HGNC_854 and HGNC_855 and HGNC_856 and HGNC_861 and HGNC_863 and HGNC_864) or (HGNC_11647 and HGNC_13527 and HGNC_16832 and HGNC_18264 and HGNC_18265 and HGNC_18266 and HGNC_18303 and HGNC_851 and HGNC_853 and HGNC_855 and HGNC_857 and HGNC_861 and HGNC_863) or (HGNC_11647 and HGNC_13527 and HGNC_16832 and HGNC_18264 and HGNC_18265 and HGNC_18266 and HGNC_18303 and HGNC_851 and HGNC_854 and HGNC_855 and HGNC_857 and HGNC_861 and HGNC_863) or (HGNC_11647 and HGNC_13527 and HGNC_16832 and HGNC_18264 and HGNC_18266 and HGNC_18303 and HGNC_851 and HGNC_853 and HGNC_855 and HGNC_857 and HGNC_861 and HGNC_862 and HGNC_863) or (HGNC_11647 and HGNC_13527 and HGNC_16832 and HGNC_18264 and HGNC_18266 and HGNC_18303 and HGNC_851 and HGNC_853 and HGNC_855 and HGNC_857 and HGNC_861 and HGNC_863 and HGNC_864) or (HGNC_11647 and HGNC_13527 and HGNC_16832 and HGNC_18264 and HGNC_18266 and HGNC_18303 and HGNC_851 and HGNC_854 and HGNC_855 and HGNC_857 and HGNC_861 and HGNC_862 and HGNC_863) or (HGNC_11647 and HGNC_13527 and HGNC_16832 and HGNC_18264 and HGNC_18266 and HGNC_18303 and HGNC_851 and HGNC_854 and HGNC_855 and HGNC_857 and HGNC_861 and HGNC_863 and HGNC_864) or (HGNC_11647 and HGNC_13527 and HGNC_16832 and HGNC_18265 and HGNC_18266 and HGNC_18303 and HGNC_851 and HGNC_853 and HGNC_855 and HGNC_856 and HGNC_857 and HGNC_861 and HGNC_863) or (HGNC_11647 and HGNC_13527 and HGNC_16832 and HGNC_18265 and HGNC_18266 and HGNC_18303 and HGNC_851 and HGNC_854 and HGNC_855 and HGNC_856 and HGNC_857 and HGNC_861 and HGNC_863) or (HGNC_11647 and HGNC_13527 and HGNC_16832 and HGNC_18266 and HGNC_18303 and HGNC_851 and HGNC_853 and HGNC_855 and HGNC_856 and HGNC_857 and HGNC_861 and HGNC_862 and HGNC_863) or (HGNC_11647 and HGNC_13527 and HGNC_16832 and HGNC_18266 and HGNC_18303 and HGNC_851 and HGNC_853 and HGNC_855 and HGNC_856 and HGNC_857 and HGNC_861 and HGNC_863 and HGNC_864) or (HGNC_11647 and HGNC_13527 and HGNC_16832 and HGNC_18266 and HGNC_18303 and HGNC_851 and HGNC_854 and HGNC_855 and HGNC_856 and HGNC_857 and HGNC_861 and HGNC_862 and HGNC_863) or (HGNC_11647 and HGNC_13527 and HGNC_16832 and HGNC_18266 and HGNC_18303 and HGNC_851 and HGNC_854 and HGNC_855 and HGNC_856 and HGNC_857 and HGNC_861 and HGNC_863 and HGNC_864) or (HGNC_13527 and HGNC_13724 and HGNC_16832 and HGNC_18125 and HGNC_18264 and HGNC_18265 and HGNC_18303 and HGNC_18481 and HGNC_851 and HGNC_853 and HGNC_855 and HGNC_861 and HGNC_863) or (HGNC_13527 and HGNC_13724 and HGNC_16832 and HGNC_18125 and HGNC_18264 and HGNC_18265 and HGNC_18303 and HGNC_18481 and HGNC_851 and HGNC_854 and HGNC_855 and HGNC_861 and HGNC_863) or (HGNC_13527 and HGNC_13724 and HGNC_16832 and HGNC_18125 and HGNC_18264 and HGNC_18265 and HGNC_18303 and HGNC_851 and HGNC_853 and HGNC_855 and HGNC_861 and HGNC_863 and HGNC_865) or (HGNC_13527 and HGNC_13724 and HGNC_16832 and HGNC_18125 and HGNC_18264 and HGNC_18265 and HGNC_18303 and HGNC_851 and HGNC_853 and HGNC_855 and HGNC_861 and HGNC_863 and HGNC_866) or (HGNC_13527 and HGNC_13724 and HGNC_16832 and HGNC_18125 and HGNC_18264 and HGNC_18265 and HGNC_18303 and HGNC_851 and HGNC_854 and HGNC_855 and HGNC_861 and HGNC_863 and HGNC_865) or (HGNC_13527 and HGNC_13724 and HGNC_16832 and HGNC_18125 and HGNC_18264 and HGNC_18265 and HGNC_18303 and HGNC_851 and HGNC_854 and HGNC_855 and HGNC_861 and HGNC_863 and HGNC_866) or (HGNC_13527 and HGNC_13724 and HGNC_16832 and HGNC_18125 and HGNC_18264 and HGNC_18303 and HGNC_18481 and HGNC_851 and HGNC_853 and HGNC_855 and HGNC_861 and HGNC_862 and HGNC_863) or (HGNC_13527 and HGNC_13724 and HGNC_16832 and HGNC_18125 and HGNC_18264 and HGNC_18303 and HGNC_18481 and HGNC_851 and HGNC_853 and HGNC_855 and HGNC_861 and HGNC_863 and HGNC_864) or (HGNC_13527 and HGNC_13724 and HGNC_16832 and HGNC_18125 and HGNC_18264 and HGNC_18303 and HGNC_18481 and HGNC_851 and HGNC_854 and HGNC_855 and HGNC_861 and HGNC_862 and HGNC_863) or (HGNC_13527 and HGNC_13724 and HGNC_16832 and HGNC_18125 and HGNC_18264 and HGNC_18303 and HGNC_18481 and HGNC_851 and HGNC_854 and HGNC_855 and HGNC_861 and HGNC_863 and HGNC_864) or (HGNC_13527 and HGNC_13724 and HGNC_16832 and HGNC_18125 and HGNC_18264 and HGNC_18303 and HGNC_851 and HGNC_853 and HGNC_855 and HGNC_861 and HGNC_862 and HGNC_863 and HGNC_865) or (HGNC_13527 and HGNC_13724 and HGNC_16832 and HGNC_18125 and HGNC_18264 and HGNC_18303 and HGNC_851 and HGNC_853 and HGNC_855 and HGNC_861 and HGNC_862 and HGNC_863 and HGNC_866) or (HGNC_13527 and HGNC_13724 and HGNC_16832 and HGNC_18125 and HGNC_18264 and HGNC_18303 and HGNC_851 and HGNC_853 and HGNC_855 and HGNC_861 and HGNC_863 and HGNC_864 and HGNC_865) or (HGNC_13527 and HGNC_13724 and HGNC_16832 and HGNC_18125 and HGNC_18264 and HGNC_18303 and HGNC_851 and HGNC_853 and HGNC_855 and HGNC_861 and HGNC_863 and HGNC_864 and HGNC_866) or (HGNC_13527 and HGNC_13724 and HGNC_16832 and HGNC_18125 and HGNC_18264 and HGNC_18303 and HGNC_851 and HGNC_854 and HGNC_855 and HGNC_861 and HGNC_862 and HGNC_863 and HGNC_865) or (HGNC_13527 and HGNC_13724 and HGNC_16832 and HGNC_18125 and HGNC_18264 and HGNC_18303 and HGNC_851 and HGNC_854 and HGNC_855 and HGNC_861 and HGNC_862 and HGNC_863 and HGNC_866) or (HGNC_13527 and HGNC_13724 and HGNC_16832 and HGNC_18125 and HGNC_18264 and HGNC_18303 and HGNC_851 and HGNC_854 and HGNC_855 and HGNC_861 and HGNC_863 and HGNC_864 and HGNC_865) or (HGNC_13527 and HGNC_13724 and HGNC_16832 and HGNC_18125 and HGNC_18264 and HGNC_18303 and HGNC_851 and HGNC_854 and HGNC_855 and HGNC_861 and HGNC_863 and HGNC_864 and HGNC_866) or (HGNC_13527 and HGNC_13724 and HGNC_16832 and HGNC_18125 and HGNC_18265 and HGNC_18303 and HGNC_18481 and HGNC_851 and HGNC_853 and HGNC_855 and HGNC_856 and HGNC_861 and HGNC_863) or (HGNC_13527 and HGNC_13724 and HGNC_16832 and HGNC_18125 and HGNC_18265 and HGNC_18303 and HGNC_18481 and HGNC_851 and HGNC_854 and HGNC_855 and HGNC_856 and HGNC_861 and HGNC_863) or (HGNC_13527 and HGNC_13724 and HGNC_16832 and HGNC_18125 and HGNC_18265 and HGNC_18303 and HGNC_851 and HGNC_853 and HGNC_855 and HGNC_856 and HGNC_861 and HGNC_863 and HGNC_865) or (HGNC_13527 and HGNC_13724 and HGNC_16832 and HGNC_18125 and HGNC_18265 and HGNC_18303 and HGNC_851 and HGNC_853 and HGNC_855 and HGNC_856 and HGNC_861 and HGNC_863 and HGNC_866) or (HGNC_13527 and HGNC_13724 and HGNC_16832 and HGNC_18125 and HGNC_18265 and HGNC_18303 and HGNC_851 and HGNC_854 and HGNC_855 and HGNC_856 and HGNC_861 and HGNC_863 and HGNC_865) or (HGNC_13527 and HGNC_13724 and HGNC_16832 and HGNC_18125 and HGNC_18265 and HGNC_18303 and HGNC_851 and HGNC_854 and HGNC_855 and HGNC_856 and HGNC_861 and HGNC_863 and HGNC_866) or (HGNC_13527 and HGNC_13724 and HGNC_16832 and HGNC_18125 and HGNC_18303 and HGNC_18481 and HGNC_851 and HGNC_853 and HGNC_855 and HGNC_856 and HGNC_861 and HGNC_862 and HGNC_863) or (HGNC_13527 and HGNC_13724 and HGNC_16832 and HGNC_18125 and HGNC_18303 and HGNC_18481 and HGNC_851 and HGNC_853 and HGNC_855 and HGNC_856 and HGNC_861 and HGNC_863 and HGNC_864) or (HGNC_13527 and HGNC_13724 and HGNC_16832 and HGNC_18125 and HGNC_18303 and HGNC_18481 and HGNC_851 and HGNC_854 and HGNC_855 and HGNC_856 and HGNC_861 and HGNC_862 and HGNC_863) or (HGNC_13527 and HGNC_13724 and HGNC_16832 and HGNC_18125 and HGNC_18303 and HGNC_18481 and HGNC_851 and HGNC_854 and HGNC_855 and HGNC_856 and HGNC_861 and HGNC_863 and HGNC_864) or (HGNC_13527 and HGNC_13724 and HGNC_16832 and HGNC_18125 and HGNC_18303 and HGNC_851 and HGNC_853 and HGNC_855 and HGNC_856 and HGNC_861 and HGNC_862 and HGNC_863 and HGNC_865) or (HGNC_13527 and HGNC_13724 and HGNC_16832 and HGNC_18125 and HGNC_18303 and HGNC_851 and HGNC_853 and HGNC_855 and HGNC_856 and HGNC_861 and HGNC_862 and HGNC_863 and HGNC_866) or (HGNC_13527 and HGNC_13724 and HGNC_16832 and HGNC_18125 and HGNC_18303 and HGNC_851 and HGNC_853 and HGNC_855 and HGNC_856 and HGNC_861 and HGNC_863 and HGNC_864 and HGNC_865) or (HGNC_13527 and HGNC_13724 and HGNC_16832 and HGNC_18125 and HGNC_18303 and HGNC_851 and HGNC_853 and HGNC_855 and HGNC_856 and HGNC_861 and HGNC_863 and HGNC_864 and HGNC_866) or (HGNC_13527 and HGNC_13724 and HGNC_16832 and HGNC_18125 and HGNC_18303 and HGNC_851 and HGNC_854 and HGNC_855 and HGNC_856 and HGNC_861 and HGNC_862 and HGNC_863 and HGNC_865) or (HGNC_13527 and HGNC_13724 and HGNC_16832 and HGNC_18125 and HGNC_18303 and HGNC_851 and HGNC_854 and HGNC_855 and HGNC_856 and HGNC_861 and HGNC_862 and HGNC_863 and HGNC_866) or (HGNC_13527 and HGNC_13724 and HGNC_16832 and HGNC_18125 and HGNC_18303 and HGNC_851 and HGNC_854 and HGNC_855 and HGNC_856 and HGNC_861 and HGNC_863 and HGNC_864 and HGNC_865) or (HGNC_13527 and HGNC_13724 and HGNC_16832 and HGNC_18125 and HGNC_18303 and HGNC_851 and HGNC_854 and HGNC_855 and HGNC_856 and HGNC_861 and HGNC_863 and HGNC_864 and HGNC_866) or (HGNC_13527 and HGNC_13724 and HGNC_16832 and HGNC_18264 and HGNC_18265 and HGNC_18303 and HGNC_18481 and HGNC_851 and HGNC_853 and HGNC_855 and HGNC_857 and HGNC_861 and HGNC_863) or (HGNC_13527 and HGNC_13724 and HGNC_16832 and HGNC_18264 and HGNC_18265 and HGNC_18303 and HGNC_18481 and HGNC_851 and HGNC_854 and HGNC_855 and HGNC_857 and HGNC_861 and HGNC_863) or (HGNC_13527 and HGNC_13724 and HGNC_16832 and HGNC_18264 and HGNC_18265 and HGNC_18303 and HGNC_851 and HGNC_853 and HGNC_855 and HGNC_857 and HGNC_861 and HGNC_863 and HGNC_865) or (HGNC_13527 and HGNC_13724 and HGNC_16832 and HGNC_18264 and HGNC_18265 and HGNC_18303 and HGNC_851 and HGNC_853 and HGNC_855 and HGNC_857 and HGNC_861 and HGNC_863 and HGNC_866) or (HGNC_13527 and HGNC_13724 and HGNC_16832 and HGNC_18264 and HGNC_18265 and HGNC_18303 and HGNC_851 and HGNC_854 and HGNC_855 and HGNC_857 and HGNC_861 and HGNC_863 and HGNC_865) or (HGNC_13527 and HGNC_13724 and HGNC_16832 and HGNC_18264 and HGNC_18265 and HGNC_18303 and HGNC_851 and HGNC_854 and HGNC_855 and HGNC_857 and HGNC_861 and HGNC_863 and HGNC_866) or (HGNC_13527 and HGNC_13724 and HGNC_16832 and HGNC_18264 and HGNC_18303 and HGNC_18481 and HGNC_851 and HGNC_853 and HGNC_855 and HGNC_857 and HGNC_861 and HGNC_862 and HGNC_863) or (HGNC_13527 and HGNC_13724 and HGNC_16832 and HGNC_18264 and HGNC_18303 and HGNC_18481 and HGNC_851 and HGNC_853 and HGNC_855 and HGNC_857 and HGNC_861 and HGNC_863 and HGNC_864) or (HGNC_13527 and HGNC_13724 and HGNC_16832 and HGNC_18264 and HGNC_18303 and HGNC_18481 and HGNC_851 and HGNC_854 and HGNC_855 and HGNC_857 and HGNC_861 and HGNC_862 and HGNC_863) or (HGNC_13527 and HGNC_13724 and HGNC_16832 and HGNC_18264 and HGNC_18303 and HGNC_18481 and HGNC_851 and HGNC_854 and HGNC_855 and HGNC_857 and HGNC_861 and HGNC_863 and HGNC_864) or (HGNC_13527 and HGNC_13724 and HGNC_16832 and HGNC_18264 and HGNC_18303 and HGNC_851 and HGNC_853 and HGNC_855 and HGNC_857 and HGNC_861 and HGNC_862 and HGNC_863 and HGNC_865) or (HGNC_13527 and HGNC_13724 and HGNC_16832 and HGNC_18264 and HGNC_18303 and HGNC_851 and HGNC_853 and HGNC_855 and HGNC_857 and HGNC_861 and HGNC_862 and HGNC_863 and HGNC_866) or (HGNC_13527 and HGNC_13724 and HGNC_16832 and HGNC_18264 and HGNC_18303 and HGNC_851 and HGNC_853 and HGNC_855 and HGNC_857 and HGNC_861 and HGNC_863 and HGNC_864 and HGNC_865) or (HGNC_13527 and HGNC_13724 and HGNC_16832 and HGNC_18264 and HGNC_18303 and HGNC_851 and HGNC_853 and HGNC_855 and HGNC_857 and HGNC_861 and HGNC_863 and HGNC_864 and HGNC_866) or (HGNC_13527 and HGNC_13724 and HGNC_16832 and HGNC_18264 and HGNC_18303 and HGNC_851 and HGNC_854 and HGNC_855 and HGNC_857 and HGNC_861 and HGNC_862 and HGNC_863 and HGNC_865) or (HGNC_13527 and HGNC_13724 and HGNC_16832 and HGNC_18264 and HGNC_18303 and HGNC_851 and HGNC_854 and HGNC_855 and HGNC_857 and HGNC_861 and HGNC_862 and HGNC_863 and HGNC_866) or (HGNC_13527 and HGNC_13724 and HGNC_16832 and HGNC_18264 and HGNC_18303 and HGNC_851 and HGNC_854 and HGNC_855 and HGNC_857 and HGNC_861 and HGNC_863 and HGNC_864 and HGNC_865) or (HGNC_13527 and HGNC_13724 and HGNC_16832 and HGNC_18264 and HGNC_18303 and HGNC_851 and HGNC_854 and HGNC_855 and HGNC_857 and HGNC_861 and HGNC_863 and HGNC_864 and HGNC_866) or (HGNC_13527 and HGNC_13724 and HGNC_16832 and HGNC_18265 and HGNC_18303 and HGNC_18481 and HGNC_851 and HGNC_853 and HGNC_855 and HGNC_856 and HGNC_857 and HGNC_861 and HGNC_863) or (HGNC_13527 and HGNC_13724 and HGNC_16832 and HGNC_18265 and HGNC_18303 and HGNC_18481 and HGNC_851 and HGNC_854 and HGNC_855 and HGNC_856 and HGNC_857 and HGNC_861 and HGNC_863) or (HGNC_13527 and HGNC_13724 and HGNC_16832 and HGNC_18265 and HGNC_18303 and HGNC_851 and HGNC_853 and HGNC_855 and HGNC_856 and HGNC_857 and HGNC_861 and HGNC_863 and HGNC_865) or (HGNC_13527 and HGNC_13724 and HGNC_16832 and HGNC_18265 and HGNC_18303 and HGNC_851 and HGNC_853 and HGNC_855 and HGNC_856 and HGNC_857 and HGNC_861 and HGNC_863 and HGNC_866) or (HGNC_13527 and HGNC_13724 and HGNC_16832 and HGNC_18265 and HGNC_18303 and HGNC_851 and HGNC_854 and HGNC_855 and HGNC_856 and HGNC_857 and HGNC_861 and HGNC_863 and HGNC_865) or (HGNC_13527 and HGNC_13724 and HGNC_16832 and HGNC_18265 and HGNC_18303 and HGNC_851 and HGNC_854 and HGNC_855 and HGNC_856 and HGNC_857 and HGNC_861 and HGNC_863 and HGNC_866) or (HGNC_13527 and HGNC_13724 and HGNC_16832 and HGNC_18303 and HGNC_18481 and HGNC_851 and HGNC_853 and HGNC_855 and HGNC_856 and HGNC_857 and HGNC_861 and HGNC_862 and HGNC_863) or (HGNC_13527 and HGNC_13724 and HGNC_16832 and HGNC_18303 and HGNC_18481 and HGNC_851 and HGNC_853 and HGNC_855 and HGNC_856 and HGNC_857 and HGNC_861 and HGNC_863 and HGNC_864) or (HGNC_13527 and HGNC_13724 and HGNC_16832 and HGNC_18303 and HGNC_18481 and HGNC_851 and HGNC_854 and HGNC_855 and HGNC_856 and HGNC_857 and HGNC_861 and HGNC_862 and HGNC_863) or (HGNC_13527 and HGNC_13724 and HGNC_16832 and HGNC_18303 and HGNC_18481 and HGNC_851 and HGNC_854 and HGNC_855 and HGNC_856 and HGNC_857 and HGNC_861 and HGNC_863 and HGNC_864) or (HGNC_13527 and HGNC_13724 and HGNC_16832 and HGNC_18303 and HGNC_851 and HGNC_853 and HGNC_855 and HGNC_856 and HGNC_857 and HGNC_861 and HGNC_862 and HGNC_863 and HGNC_865) or (HGNC_13527 and HGNC_13724 and HGNC_16832 and HGNC_18303 and HGNC_851 and HGNC_853 and HGNC_855 and HGNC_856 and HGNC_857 and HGNC_861 and HGNC_862 and HGNC_863 and HGNC_866) or (HGNC_13527 and HGNC_13724 and HGNC_16832 and HGNC_18303 and HGNC_851 and HGNC_853 and HGNC_855 and HGNC_856 and HGNC_857 and HGNC_861 and HGNC_863 and HGNC_864 and HGNC_865) or (HGNC_13527 and HGNC_13724 and HGNC_16832 and HGNC_18303 and HGNC_851 and HGNC_853 and HGNC_855 and HGNC_856 and HGNC_857 and HGNC_861 and HGNC_863 and HGNC_864 and HGNC_866) or (HGNC_13527 and HGNC_13724 and HGNC_16832 and HGNC_18303 and HGNC_851 and HGNC_854 and HGNC_855 and HGNC_856 and HGNC_857 and HGNC_861 and HGNC_862 and HGNC_863 and HGNC_865) or (HGNC_13527 and HGNC_13724 and HGNC_16832 and HGNC_18303 and HGNC_851 and HGNC_854 and HGNC_855 and HGNC_856 and HGNC_857 and HGNC_861 and HGNC_862 and HGNC_863 and HGNC_866) or (HGNC_13527 and HGNC_13724 and HGNC_16832 and HGNC_18303 and HGNC_851 and HGNC_854 and HGNC_855 and HGNC_856 and HGNC_857 and HGNC_861 and HGNC_863 and HGNC_864 and HGNC_865) or (HGNC_13527 and HGNC_13724 and HGNC_16832 and HGNC_18303 and HGNC_851 and HGNC_854 and HGNC_855 and HGNC_856 and HGNC_857 and HGNC_861 and HGNC_863 and HGNC_864 and HGNC_866) or (HGNC_13527 and HGNC_16832 and HGNC_18125 and HGNC_18264 and HGNC_18265 and HGNC_18266 and HGNC_18303 and HGNC_18481 and HGNC_851 and HGNC_853 and HGNC_855 and HGNC_861 and HGNC_863) or (HGNC_13527 and HGNC_16832 and HGNC_18125 and HGNC_18264 and HGNC_18265 and HGNC_18266 and HGNC_18303 and HGNC_18481 and HGNC_851 and HGNC_854 and HGNC_855 and HGNC_861 and HGNC_863) or (HGNC_13527 and HGNC_16832 and HGNC_18125 and HGNC_18264 and HGNC_18265 and HGNC_18266 and HGNC_18303 and HGNC_851 and HGNC_853 and HGNC_855 and HGNC_861 and HGNC_863 and HGNC_865) or (HGNC_13527 and HGNC_16832 and HGNC_18125 and HGNC_18264 and HGNC_18265 and HGNC_18266 and HGNC_18303 and HGNC_851 and HGNC_853 and HGNC_855 and HGNC_861 and HGNC_863 and HGNC_866) or (HGNC_13527 and HGNC_16832 and HGNC_18125 and HGNC_18264 and HGNC_18265 and HGNC_18266 and HGNC_18303 and HGNC_851 and HGNC_854 and HGNC_855 and HGNC_861 and HGNC_863 and HGNC_865) or (HGNC_13527 and HGNC_16832 and HGNC_18125 and HGNC_18264 and HGNC_18265 and HGNC_18266 and HGNC_18303 and HGNC_851 and HGNC_854 and HGNC_855 and HGNC_861 and HGNC_863 and HGNC_866) or (HGNC_13527 and HGNC_16832 and HGNC_18125 and HGNC_18264 and HGNC_18266 and HGNC_18303 and HGNC_18481 and HGNC_851 and HGNC_853 and HGNC_855 and HGNC_861 and HGNC_862 and HGNC_863) or (HGNC_13527 and HGNC_16832 and HGNC_18125 and HGNC_18264 and HGNC_18266 and HGNC_18303 and HGNC_18481 and HGNC_851 and HGNC_853 and HGNC_855 and HGNC_861 and HGNC_863 and HGNC_864) or (HGNC_13527 and HGNC_16832 and HGNC_18125 and HGNC_18264 and HGNC_18266 and HGNC_18303 and HGNC_18481 and HGNC_851 and HGNC_854 and HGNC_855 and HGNC_861 and HGNC_862 and HGNC_863) or (HGNC_13527 and HGNC_16832 and HGNC_18125 and HGNC_18264 and HGNC_18266 and HGNC_18303 and HGNC_18481 and HGNC_851 and HGNC_854 and HGNC_855 and HGNC_861 and HGNC_863 and HGNC_864) or (HGNC_13527 and HGNC_16832 and HGNC_18125 and HGNC_18264 and HGNC_18266 and HGNC_18303 and HGNC_851 and HGNC_853 and HGNC_855 and HGNC_861 and HGNC_862 and HGNC_863 and HGNC_865) or (HGNC_13527 and HGNC_16832 and HGNC_18125 and HGNC_18264 and HGNC_18266 and HGNC_18303 and HGNC_851 and HGNC_853 and HGNC_855 and HGNC_861 and HGNC_862 and HGNC_863 and HGNC_866) or (HGNC_13527 and HGNC_16832 and HGNC_18125 and HGNC_18264 and HGNC_18266 and HGNC_18303 and HGNC_851 and HGNC_853 and HGNC_855 and HGNC_861 and HGNC_863 and HGNC_864 and HGNC_865) or (HGNC_13527 and HGNC_16832 and HGNC_18125 and HGNC_18264 and HGNC_18266 and HGNC_18303 and HGNC_851 and HGNC_853 and HGNC_855 and HGNC_861 and HGNC_863 and HGNC_864 and HGNC_866) or (HGNC_13527 and HGNC_16832 and HGNC_18125 and HGNC_18264 and HGNC_18266 and HGNC_18303 and HGNC_851 and HGNC_854 and HGNC_855 and HGNC_861 and HGNC_862 and HGNC_863 and HGNC_865) or (HGNC_13527 and HGNC_16832 and HGNC_18125 and HGNC_18264 and HGNC_18266 and HGNC_18303 and HGNC_851 and HGNC_854 and HGNC_855 and HGNC_861 and HGNC_862 and HGNC_863 and HGNC_866) or (HGNC_13527 and HGNC_16832 and HGNC_18125 and HGNC_18264 and HGNC_18266 and HGNC_18303 and HGNC_851 and HGNC_854 and HGNC_855 and HGNC_861 and HGNC_863 and HGNC_864 and HGNC_865) or (HGNC_13527 and HGNC_16832 and HGNC_18125 and HGNC_18264 and HGNC_18266 and HGNC_18303 and HGNC_851 and HGNC_854 and HGNC_855 and HGNC_861 and HGNC_863 and HGNC_864 and HGNC_866) or (HGNC_13527 and HGNC_16832 and HGNC_18125 and HGNC_18265 and HGNC_18266 and HGNC_18303 and HGNC_18481 and HGNC_851 and HGNC_853 and HGNC_855 and HGNC_856 and HGNC_861 and HGNC_863) or (HGNC_13527 and HGNC_16832 and HGNC_18125 and HGNC_18265 and HGNC_18266 and HGNC_18303 and HGNC_18481 and HGNC_851 and HGNC_854 and HGNC_855 and HGNC_856 and HGNC_861 and HGNC_863) or (HGNC_13527 and HGNC_16832 and HGNC_18125 and HGNC_18265 and HGNC_18266 and HGNC_18303 and HGNC_851 and HGNC_853 and HGNC_855 and HGNC_856 and HGNC_861 and HGNC_863 and HGNC_865) or (HGNC_13527 and HGNC_16832 and HGNC_18125 and HGNC_18265 and HGNC_18266 and HGNC_18303 and HGNC_851 and HGNC_853 and HGNC_855 and HGNC_856 and HGNC_861 and HGNC_863 and HGNC_866) or (HGNC_13527 and HGNC_16832 and HGNC_18125 and HGNC_18265 and HGNC_18266 and HGNC_18303 and HGNC_851 and HGNC_854 and HGNC_855 and HGNC_856 and HGNC_861 and HGNC_863 and HGNC_865) or (HGNC_13527 and HGNC_16832 and HGNC_18125 and HGNC_18265 and HGNC_18266 and HGNC_18303 and HGNC_851 and HGNC_854 and HGNC_855 and HGNC_856 and HGNC_861 and HGNC_863 and HGNC_866) or (HGNC_13527 and HGNC_16832 and HGNC_18125 and HGNC_18266 and HGNC_18303 and HGNC_18481 and HGNC_851 and HGNC_853 and HGNC_855 and HGNC_856 and HGNC_861 and HGNC_862 and HGNC_863) or (HGNC_13527 and HGNC_16832 and HGNC_18125 and HGNC_18266 and HGNC_18303 and HGNC_18481 and HGNC_851 and HGNC_853 and HGNC_855 and HGNC_856 and HGNC_861 and HGNC_863 and HGNC_864) or (HGNC_13527 and HGNC_16832 and HGNC_18125 and HGNC_18266 and HGNC_18303 and HGNC_18481 and HGNC_851 and HGNC_854 and HGNC_855 and HGNC_856 and HGNC_861 and HGNC_862 and HGNC_863) or (HGNC_13527 and HGNC_16832 and HGNC_18125 and HGNC_18266 and HGNC_18303 and HGNC_18481 and HGNC_851 and HGNC_854 and HGNC_855 and HGNC_856 and HGNC_861 and HGNC_863 and HGNC_864) or (HGNC_13527 and HGNC_16832 and HGNC_18125 and HGNC_18266 and HGNC_18303 and HGNC_851 and HGNC_853 and HGNC_855 and HGNC_856 and HGNC_861 and HGNC_862 and HGNC_863 and HGNC_865) or (HGNC_13527 and HGNC_16832 and HGNC_18125 and HGNC_18266 and HGNC_18303 and HGNC_851 and HGNC_853 and HGNC_855 and HGNC_856 and HGNC_861 and HGNC_862 and HGNC_863 and HGNC_866) or (HGNC_13527 and HGNC_16832 and HGNC_18125 and HGNC_18266 and HGNC_18303 and HGNC_851 and HGNC_853 and HGNC_855 and HGNC_856 and HGNC_861 and HGNC_863 and HGNC_864 and HGNC_865) or (HGNC_13527 and HGNC_16832 and HGNC_18125 and HGNC_18266 and HGNC_18303 and HGNC_851 and HGNC_853 and HGNC_855 and HGNC_856 and HGNC_861 and HGNC_863 and HGNC_864 and HGNC_866) or (HGNC_13527 and HGNC_16832 and HGNC_18125 and HGNC_18266 and HGNC_18303 and HGNC_851 and HGNC_854 and HGNC_855 and HGNC_856 and HGNC_861 and HGNC_862 and HGNC_863 and HGNC_865) or (HGNC_13527 and HGNC_16832 and HGNC_18125 and HGNC_18266 and HGNC_18303 and HGNC_851 and HGNC_854 and HGNC_855 and HGNC_856 and HGNC_861 and HGNC_862 and HGNC_863 and HGNC_866) or (HGNC_13527 and HGNC_16832 and HGNC_18125 and HGNC_18266 and HGNC_18303 and HGNC_851 and HGNC_854 and HGNC_855 and HGNC_856 and HGNC_861 and HGNC_863 and HGNC_864 and HGNC_865) or (HGNC_13527 and HGNC_16832 and HGNC_18125 and HGNC_18266 and HGNC_18303 and HGNC_851 and HGNC_854 and HGNC_855 and HGNC_856 and HGNC_861 and HGNC_863 and HGNC_864 and HGNC_866) or (HGNC_13527 and HGNC_16832 and HGNC_18264 and HGNC_18265 and HGNC_18266 and HGNC_18303 and HGNC_18481 and HGNC_851 and HGNC_853 and HGNC_855 and HGNC_857 and HGNC_861 and HGNC_863) or (HGNC_13527 and HGNC_16832 and HGNC_18264 and HGNC_18265 and HGNC_18266 and HGNC_18303 and HGNC_18481 and HGNC_851 and HGNC_854 and HGNC_855 and HGNC_857 and HGNC_861 and HGNC_863) or (HGNC_13527 and HGNC_16832 and HGNC_18264 and HGNC_18265 and HGNC_18266 and HGNC_18303 and HGNC_851 and HGNC_853 and HGNC_855 and HGNC_857 and HGNC_861 and HGNC_863 and HGNC_865) or (HGNC_13527 and HGNC_16832 and HGNC_18264 and HGNC_18265 and HGNC_18266 and HGNC_18303 and HGNC_851 and HGNC_853 and HGNC_855 and HGNC_857 and HGNC_861 and HGNC_863 and HGNC_866) or (HGNC_13527 and HGNC_16832 and HGNC_18264 and HGNC_18265 and HGNC_18266 and HGNC_18303 and HGNC_851 and HGNC_854 and HGNC_855 and HGNC_857 and HGNC_861 and HGNC_863 and HGNC_865) or (HGNC_13527 and HGNC_16832 and HGNC_18264 and HGNC_18265 and HGNC_18266 and HGNC_18303 and HGNC_851 and HGNC_854 and HGNC_855 and HGNC_857 and HGNC_861 and HGNC_863 and HGNC_866) or (HGNC_13527 and HGNC_16832 and HGNC_18264 and HGNC_18266 and HGNC_18303 and HGNC_18481 and HGNC_851 and HGNC_853 and HGNC_855 and HGNC_857 and HGNC_861 and HGNC_862 and HGNC_863) or (HGNC_13527 and HGNC_16832 and HGNC_18264 and HGNC_18266 and HGNC_18303 and HGNC_18481 and HGNC_851 and HGNC_853 and HGNC_855 and HGNC_857 and HGNC_861